Pentose Phosphate Pathway in an organism or community that the file does not name
Subsystem of iJL197 (jclachance/iJL208), a genome-scale metabolic model of an organism or community that the file does not name. It holds 5 reactions and 5 genes.

reaction | equation | compartment | EC | gene rule | PMID
PGL: 6-phosphogluconolactonase | 6-phospho-D-glucono-1,5-lactone + H2O => 6-Phospho-D-gluconate + H+ | cytosol | 3.1.1.31 | Mfl031 | - Closed in the default model.
RPI: ribose-5-phosphate isomerase | alpha-D-Ribose 5-phosphate <=> D-Ribulose 5-phosphate | cytosol | 5.3.1.6 | Mfl105 | -
RPE: ribulose 5-phosphate 3-epimerase | D-Ribulose 5-phosphate <=> D-Xylulose 5-phosphate | cytosol | 5.1.3.1 | Mfl223 or Mfl640 | -
TKT1: transketolase | alpha-D-Ribose 5-phosphate + D-Xylulose 5-phosphate => Glyceraldehyde 3-phosphate + Sedoheptulose 7-phosphate | cytosol | 2.2.1.1 | Mfl349 | - Closed in the default model.
TKT2: transketolase | D-Erythrose 4-phosphate + D-Xylulose 5-phosphate => D-Fructose 6-phosphate + Glyceraldehyde 3-phosphate | cytosol | 2.2.1.1 | Mfl349 | - Closed in the default model.